Pathway: Cationic antimicrobial peptide (CAMP) resistance - Bacillus anthracis A16R
KEGG pathway banr01503
Organism: Bacillus anthracis A16R (Prokaryotes > Bacteria > Bacilli > Bacillus)
The steps and any description are KEGG's general ones. This genome's genes are matched to them by orthology.
Class: Human Diseases > Drug resistance: antimicrobial

Cationic antimicrobial peptides (CAMPs) play an important role in host defense against microbial infection and are key components of the innate immune response. These are found among all classes of life ranging from prokaryotes to humans. In addition to the natural peptides, thousands of synthetic variants have been produced. CAMPs weaken the integrity of the bacterial inner and outer membranes and subsequently kill bacterial cells. On the other hand, bacteria have developed a number of mechanisms against CAMPs. These resistance mechanisms include decreased affinity to CAMPs by substitution of anionic cell surface constituents with cationic molecules; biosynthesis and crosslinking of cell envelope components; external trapping mechanisms that bind or neutralize the CAMPs by direct secretion of proteins, or the release of CAMPs binding molecules from the host cell surface; membrane efflux pumps; and production of peptidases.

Interactions and regulation (reference wiring, genes placed by orthology)
  Key: -> activation, -| inhibition, => induced expression, =| repressed expression, --- binding, -+- dissociation, ..> indirect effect, -/- lost interaction, ... state change.
  A16R_14500 [dltD]/A16R_29220 [dltD] --- A16R_14520 [dltB]
  A16R_14510 [dltC] --- D-Alanine

Genes
  A16R_09890: amidase [K01448; EC 3.5.1.28]
  A16R_01570: N-acetylmuramoyl-L-alanine amidase CwlD [K01448; EC 3.5.1.28]
  A16R_18750: N-acetylmuramoyl-L-alanine amidase [K01448; EC 3.5.1.28]
  A16R_25050: N-acetylmuramoyl-L-alanine amidase [K01448; EC 3.5.1.28]
  A16R_25910: N-acetylmuramoyl-L-alanine amidase [K01448; EC 3.5.1.28]
  A16R_14530: D-alanine--poly(phosphoribitol) ligase subunit 1 [K03367; EC 6.1.1.13]
  A16R_14520: D-alanyl-lipoteichoic acid biosynthesis protein DltB [K03739]
  A16R_14510: D-alanine--poly(phosphoribitol) ligase subunit 2 [K14188; EC 6.1.1.13]
  A16R_14500: D-alanyl-lipoteichoic acid biosynthesis protein DltD [K03740]
  A16R_29220: D-alanyl-lipoteichoic acid biosynthesis protein DltD [K03740]
  A16R_15470: lysylcardiolipin synthase / lysyltransferase [K14205; EC 2.3.2.3]
